# Alanine, aspartate and glutamate metabolism - Leishmania sp. Ghana 2012 LV757
KEGG pathway leis00250
Organism: Leishmania sp. Ghana 2012 LV757 (Eukaryotes > Protists > Euglenozoa > Kinetoplasts)
The steps and any description are KEGG's general ones. This genome's genes are matched to them by orthology.
Class: Metabolism > Amino acid metabolism

Reactions
  Succinate semialdehyde => Succinate. Succinate semialdehyde + NAD+ + H2O <=> Succinate + NADH + H+ (R00713, EC 1.2.1.16). Catalysed by succinate-semialdehyde dehydrogenase / glutarate-semialdehyde dehydrogenase: GH5_00184 (94175835).
  Succinate semialdehyde => Succinate. Succinate semialdehyde + NADP+ + H2O <=> Succinate + NADPH + H+ (R00714, EC 1.2.1.16, 1.2.1.79). Catalysed by succinate-semialdehyde dehydrogenase / glutarate-semialdehyde dehydrogenase: GH5_00184.
  L-Glutamate <=> Ammonia + 2-Oxoglutarate. L-Glutamate + NAD+ + H2O <=> 2-Oxoglutarate + Ammonia + NADH + H+ (R00243, EC 1.4.1.2). Catalysed by glutamate dehydrogenase: GH5_06374 (94181685).
  L-Glutamate <=> Ammonia + 2-Oxoglutarate. L-Glutamate + NADP+ + H2O <=> 2-Oxoglutarate + Ammonia + NADPH + H+ (R00248, EC 1.4.1.4). Catalysed by glutamate dehydrogenase (NADP+): GH5_04186 (94179635).
  L-Glutamate => L-Glutamine. ATP + L-Glutamate + Ammonia <=> ADP + Orthophosphate + L-Glutamine (R00253, EC 6.3.1.2). Catalysed by glutamine synthetase: GH5_08078 (94183294).
  2-Oxoglutaramate => 2-Oxoglutarate. 2-Oxoglutaramate + H2O <=> 2-Oxoglutarate + Ammonia (R00269, EC 3.5.1.3). Catalysed by omega-amidase: GH5_05253 (94180635).
  L-Glutamine => D-Glucosamine 6-phosphate. L-Glutamine + D-Fructose 6-phosphate <=> L-Glutamate + D-Glucosamine 6-phosphate (R00768, EC 2.6.1.16). Catalysed by glutamine---fructose-6-phosphate transaminase (isomerizing): GH5_08144 (94183356).
  (S)-1-Pyrroline-5-carboxylate <=> L-Glutamate. (S)-1-Pyrroline-5-carboxylate + NAD+ + 2 H2O <=> L-Glutamate + NADH + H+ (R00707, EC 1.2.1.88). Catalysed by 1-pyrroline-5-carboxylate dehydrogenase: GH5_08199 (94183410).
  (S)-1-Pyrroline-5-carboxylate <=> L-Glutamate. (S)-1-Pyrroline-5-carboxylate + NADP+ + 2 H2O <=> L-Glutamate + NADPH + H+ (R00708, EC 1.2.1.88). Catalysed by 1-pyrroline-5-carboxylate dehydrogenase: GH5_08199.
  L-Alanine <=> Pyruvate. L-Alanine + 2-Oxoglutarate <=> Pyruvate + L-Glutamate (R00258, EC 2.6.1.2). Catalysed by alanine transaminase: GH5_08353 (94183557).
  2-Oxosuccinamate => Oxaloacetate. 2-Oxosuccinamate + H2O <=> Oxaloacetate + Ammonia (R00348, EC 3.5.1.3). Catalysed by omega-amidase: GH5_05253.
  L-Aspartate <=> Oxaloacetate. L-Aspartate + 2-Oxoglutarate <=> Oxaloacetate + L-Glutamate (R00355, EC 2.6.1.1). Catalysed by aspartate aminotransferase, cytoplasmic: GH5_00852 (94176481); aspartate aminotransferase, mitochondrial: GH5_04785 (94180205).
  L-Aspartate => L-Asparagine. ATP + L-Aspartate + Ammonia <=> AMP + Diphosphate + L-Asparagine (R00483, EC 6.3.1.1). Catalysed by aspartate--ammonia ligase: GH5_05081 (94180489).
  L-Asparagine => L-Aspartate. L-Asparagine + H2O <=> L-Aspartate + Ammonia (R00485, EC 3.5.1.1). Catalysed by L-asparaginase: GH5_00487 (94176128), GH5_06302 (94181619).
  L-Aspartate => N6-(1,2-Dicarboxyethyl)-AMP. GTP + IMP + L-Aspartate <=> GDP + Orthophosphate + N6-(1,2-Dicarboxyethyl)-AMP (R01135, EC 6.3.4.4). Catalysed by adenylosuccinate synthase: GH5_07858 (94183084).
  N6-(1,2-Dicarboxyethyl)-AMP => Fumarate. N6-(1,2-Dicarboxyethyl)-AMP <=> Fumarate + AMP (R01083, EC 4.3.2.2). Catalysed by adenylosuccinate lyase: GH5_07669 (94182900).
  L-Aspartate => N-Carbamoyl-L-aspartate. Carbamoyl phosphate + L-Aspartate <=> Orthophosphate + N-Carbamoyl-L-aspartate (R01397, EC 2.1.3.2). Catalysed by aspartate carbamoyltransferase catalytic subunit: GH5_06142 (94181476).
  L-Aspartate => N-(L-Arginino)succinate. ATP + L-Citrulline + L-Aspartate <=> AMP + Diphosphate + N-(L-Arginino)succinate (R01954, EC 6.3.4.5). Catalysed by argininosuccinate synthase: GH5_05343 (94180719).
